Lactobacillus reuteri MM2-3 (opencobra/cobratoolbox): Vitamin B12 metabolism
Organism: Limosilactobacillus reuteri MM2-3
33 reactions and 22 genes.

1. Cobinamide adenyltransferase (CBIAT), EC 2.5.1.17
   ATP + Cobinamide + H+ <=> Adenosyl cobinamide + triphosphate(5-)  (cytosol)
   Genes: 585517.3.peg.182 or (585517.3.peg.193 and 585517.3.peg.194)

2. Adenosyl cobinamide kinase (ADOCBIK), EC 2.7.1.156
   Adenosyl cobinamide + ATP => Adenosyl cobinamide phosphate + ADP + H+  (cytosol)
   Genes: 585517.3.peg.157

3. Adenosyl cobinamide phosphate guanyltransferase (ACBIPGT), EC 2.7.7.62
   Adenosyl cobinamide phosphate + GTP + H+ => Adenosine-GDP-cobinamide + Diphosphate  (cytosol)
   Genes: 585517.3.peg.157

4. Adenosylcobalamin 5-phosphate synthase (ADOCBLS), EC 2.7.8.26
   Adenosine-GDP-cobinamide + N1-(alpha-D-ribosyl)-5,6-dimethylbenzimidazole => Adenosylcobalamin + GMP + H+  (cytosol)
   Genes: 585517.3.peg.156

5. cob(I)alamin adenosyltransferase (CBLAT), EC 2.5.1.17
   ATP + Cob(I)alamin + H+ <=> Adenosylcobalamin + triphosphate(5-)  (cytosol)
   Genes: 585517.3.peg.182 or (585517.3.peg.193 and 585517.3.peg.194)

6. Adenosyl cobinamide kinase (GTP) (ADOCBIK2)
   Adenosyl cobinamide + GTP => Adenosyl cobinamide phosphate + GDP + H+  (cytosol)
   Genes: 585517.3.peg.157

7. Precorrin-5 C1-methyltransferase, step 2 (CPC5MT2)
   S-Adenosyl-L-methionine + Cobalt-precorrin-5b => S-Adenosyl-L-homocysteine + cobalt-precorrin 6  (cytosol)

8. precorrin-6A reductase (CPC6R), EC 1.3.1.54
   cobalt-precorrin 6 + H+ + NADPH => cobalt-dihydro-precorrin 6 + NADP+  (cytosol)
   Genes: 585517.3.peg.171

9. precorrin-6Y C5,15-methyltransferase (decarboxylating) (CPC6MT), EC 2.1.1.132
   2 S-Adenosyl-L-methionine + cobalt-dihydro-precorrin 6 => 2 S-Adenosyl-L-homocysteine + CO2 + cobalt-precorrin 8 + H+  (cytosol)
   Genes: 585517.3.peg.176

10. precorrin-8X methylmutase (CPC8MM), EC 5.4.99.60
   cobalt-precorrin 8 <=> Cobyrinate  (cytosol)
   Genes: 585517.3.peg.178

11. Cob(II)yrinate a,c-diamide synthase (glutamine-hydrolysing) (CYRDAS)
   2 ATP + Cobyrinate + 2 L-glutamine + H2O => 2 ADP + Cob(II)yrinate a,c diamide + 2 L-glutamate(1-) + H+ + Diphosphate  (cytosol)
   Genes: 585517.3.peg.180

12. cob(II)yrinic acid a,c-diamide reductase (CYRDAR)
   2 Cob(II)yrinate a,c diamide + NADH => 2 Cob(I)yrinate a,c diamide + H+ + NAD+  (cytosol)
   Genes: 585517.3.peg.180

13. cob(I)yrinic acid a,c-diamide adenosyltransferase (CYRDAAT), EC 2.5.1.17
   ATP + Cob(I)yrinate a,c diamide + H+ => Adenosyl cobyrinate diamide + triphosphate(5-)  (cytosol)
   Genes: 585517.3.peg.182 or (585517.3.peg.193 and 585517.3.peg.194)

14. adenosylcobyric acid synthase (glutamine-hydrolysing) (ADCYRS), EC 6.3.5.10
   Adenosyl cobyrinate diamide + 4 ATP + 4 L-glutamine + 4 H2O => adenosyl-cobyric acid + 4 ADP + 4 L-glutamate(1-) + 4 H+ + 4 phosphate  (cytosol)
   Genes: 585517.3.peg.163

15. adenosylcobinamide-phosphate synthase (ADCPS1), EC 6.3.1.10
   adenosyl-cobyric acid + 1-Aminopropan-2-ol + ATP => Adenosyl cobinamide + ADP + H+ + phosphate  (cytosol)
   Genes: 585517.3.peg.179

16. adenosylcobinamide-phosphate synthase (ADCPS2), EC 6.3.1.10
   adenosyl-cobyric acid + D-1-Aminopropan-2-ol O-phosphate + ATP => Adenosyl cobinamide phosphate + ADP + H+ + phosphate  (cytosol)
   Genes: 585517.3.peg.179

17. L threonine kinase (LTHRK), EC 2.7.1.177
   ATP + L-threonine => ADP + H+ + L-Threonine O-3-phosphate  (cytosol)

18. threonine-phosphate decarboxylase (THRPD)
   H+ + L-Threonine O-3-phosphate => D-1-Aminopropan-2-ol O-phosphate + CO2  (cytosol)
   Genes: 585517.3.peg.181

19. precorrin-3B C17-methyltransferase (PC17M), EC 2.1.1.131
   S-Adenosyl-L-methionine + Precorrin 3B => S-Adenosyl-L-homocysteine + 3 H+ + Precorrin 4  (cytosol)
   Genes: 585517.3.peg.172

20. precorrin-4 C11-methyltransferase (PC11M), EC 2.1.1.133
   S-Adenosyl-L-methionine + Precorrin 4 => S-Adenosyl-L-homocysteine + H+ + Precorrin 5  (cytosol)
   Genes: 585517.3.peg.174

21. precorrin-6A reductase (PC6AR), EC 1.3.1.54
   H+ + NADPH + Precorrin 6A => NADP+ + Precorrin 6B  (cytosol)
   Genes: 585517.3.peg.171

22. precorrin-6Y C5,15-methyltransferase (decarboxylating) (PC6YM), EC 2.1.1.132
   2 S-Adenosyl-L-methionine + Precorrin 6B => 2 S-Adenosyl-L-homocysteine + CO2 + 2 H+ + Precorrin 8  (cytosol)
   Genes: 585517.3.peg.175 and 585517.3.peg.176

23. precorrin-8X methylmutase (PC8XM), EC 5.4.99.61
   H+ + Precorrin 8 => Hydrogenobyrinate  (cytosol)
   Genes: 585517.3.peg.178

24. Hydrogenobyrinate  <=> Hydrogenobyrinate a,c diamide (R05224)
   2 ATP + 2 L-glutamine + H2O + Hydrogenobyrinate => 2 ADP + 2 L-glutamate(1-) + H+ + Hydrogenobyrinate a,c diamide + Diphosphate  (cytosol)
   Genes: 585517.3.peg.180

25. alpha-ribazole 5-phosphate phosphatase (RZ5PP), EC 3.1.3.73
   N1-(5-Phospho-alpha-D-ribosyl)-5,6-dimethylbenzimidazole + H2O => phosphate + N1-(alpha-D-ribosyl)-5,6-dimethylbenzimidazole  (cytosol)
   Genes: 585517.3.peg.155 or 585517.3.peg.187

26. uroporphyrinogen methyltransferase (UPP3MT), EC 2.1.1.107
   2 S-Adenosyl-L-methionine + Uroporphyrinogen III => 2 S-Adenosyl-L-homocysteine + dihydrosirohydrochlorin + H+  (cytosol)
   Genes: 585517.3.peg.170

27. precorrin-2 C20-methyltransferase (PC20M), EC 2.1.1.130
   S-Adenosyl-L-methionine + dihydrosirohydrochlorin => S-Adenosyl-L-homocysteine + H+ + Precorrin 3 A  (cytosol)
   Genes: 585517.3.peg.168

28. sirohydrochlorin dehydrogenase (NAD) (SHCHD2), EC 1.3.1.76
   dihydrosirohydrochlorin + NAD+ => H+ + NADH + sirohydrochlorin  (cytosol)
   Genes: 585517.3.peg.162 or 585517.3.peg.170

29. sirohydrochlorin cobaltochelatase, irreversible (SHCHCC2)
   Co2+ + sirohydrochlorin => cobalt-precorrin 2 + H+  (cytosol)
   Genes: 585517.3.peg.169

30. precorrin-2 C20-methyltransferase (CPC2MT), EC 2.1.1.151
   S-Adenosyl-L-methionine + cobalt-precorrin 2 => S-Adenosyl-L-homocysteine + cobalt-precorrin 3 + H+  (cytosol)
   Genes: 585517.3.peg.168

31. precorrin-3B C17-methyltransferase (CPC3MT), EC 2.1.1.131
   S-Adenosyl-L-methionine + cobalt-precorrin 3 => S-Adenosyl-L-homocysteine + cobalt-precorrin 4  (cytosol)
   Genes: 585517.3.peg.172

32. precorrin-4 C11-methyltransferase (CPC4MT), EC 2.1.1.133
   S-Adenosyl-L-methionine + cobalt-precorrin 4 => S-Adenosyl-L-homocysteine + cobalt-precorrin 5 + H+  (cytosol)
   Genes: 585517.3.peg.174

33. precorrin-5 C1-methyltransferase (CPC5MT), EC 2.1.1.-
   S-Adenosyl-L-methionine + cobalt-precorrin 5 + H2O => acetaldehyde + S-Adenosyl-L-homocysteine + cobalt-precorrin 6 + H+  (cytosol)
   Genes: 585517.3.peg.173

Genes: 585517.3.peg.157, 585517.3.peg.179, 585517.3.peg.163, 585517.3.peg.156, 585517.3.peg.182, 585517.3.peg.193, 585517.3.peg.194, 585517.3.peg.168, 585517.3.peg.172, 585517.3.peg.174, 585517.3.peg.173, 585517.3.peg.176, 585517.3.peg.171, 585517.3.peg.178, 585517.3.peg.180, 585517.3.peg.175, 585517.3.peg.155, 585517.3.peg.187, 585517.3.peg.169, 585517.3.peg.162, 585517.3.peg.170, 585517.3.peg.181